Cell wall biosynthesis in Lactobacillus iners UPII 143 D
Subsystem of AGORA2 Lactobacillus iners UPII 143 D, a genome-scale metabolic model of Lactobacillus iners UPII 143 D, version 2.01. It holds 59 reactions and 32 genes.
Reactions are grouped by the subsystem they have in other AGORA2 strains.

- CMP + 2 H+ + Plasmenylethanolamine ⇌ 1-Alkenyl-2-acylglycerol + CDP-ethanolamine(1-) in the cytoplasm. R07384, encoded by WP_006731316.1 or HMPREF0522_RS02135. MetaNetX MNXR17268.
- N-Acetyl-beta-D-mannosaminyl-1,4-N-acetyl-D- glucosaminyldiphosphoundecaprenol + 45 CDPglycerol ⇌ 45 CMP + 45 H+ + Prenol-45n teichoic acid in the cytoplasm. CDP-glycerol polyglycerophosphate glycerophosphotransferase, encoded by unknown gene and HMPREF0522_RS00685. MetaNetX MNXR28650.
- 45 D-alanine + 45 ATP + Prenol-45n teichoic acid → 45 AMP + 45 H2O + 45 Diphosphate + Prenol-45n teichoic acid-alanine substituted in the cytoplasm. D-alanine-polyphosphoribitol ligase, encoded by HMPREF0522_RS05380 and HMPREF0522_RS05385 and (dltC or HMPREF0522_RS05390) and unknown gene. MetaNetX MNXR28649.
- Peptidoglycan polymer (n-1 subunits) + Prenol-45n teichoic acid-alanine substituted ⇌ glycerol teichoic acid (n=45), linked, D-ala substituted + Undecaprenyl phosphate in the cytoplasm. Teichoic acid D-alanine substituted export, no gene assigned. MetaNetX MNXR28654.
- UDP-N-acetyl-alpha-D-glucosamine(2-) + Undecaprenyl phosphate → UMP + Undecaprenyl diphospho N-acetyl-glucosamine in the cytoplasm. UDP-N-acetylglucosamine:undecaprenylphosphate N-acetylglucosamine -1-phosphate transferase (EC 2.7.8.33), encoded by HMPREF0522_RS00940. MetaNetX MNXR81467.
- H2O + 30 UDP-N-acetyl-D-galactosamine(2-) + 30 UDPglucose ⇌ minor teichoic acid (acetylgalactosamine glucose phosphate, n=30) + 30 UDP + 30 UMP in the cytoplasm. Minor teichoic acid synthesis (n=30), no gene assigned. MetaNetX MNXR84311.
- UDP-N-acetylmuramoyl-L-alanyl-gamma-D-glutamyl-L-lysyl-D-alanyl-D-alanine + Undecaprenyl phosphate → Undecaprenyl-diphospho-N-acetylmuramoyl-L-alanyl-gamma-D-glutamyl-L-lysyl-D-alanyl-D-alanine + UMP in the cytoplasm. phospho-N-acetylmuramoyl-pentapeptide-transferase (gamma-glutamate) (EC 2.7.8.13), encoded by HMPREF0522_RS02135 or WP_006731316.1. MetaNetX MNXR55822.
- Undecaprenyl-diphospho-N-acetylmuramoyl-L-alanyl-gamma-D-glutamyl-L-lysyl-D-alanyl-D-alanine + UDP-N-acetyl-alpha-D-glucosamine(2-) → H+ + Undecaprenyl-diphospho-N-acetylmuramoyl-(N-acetylglucosamine)-L-alanyl-gamma-D-glutamyl-L-lysyl-D-alanyl-D-alanine + UDP in the cytoplasm. UDP-N-acetylglucosamine-N-acetylmuramyl-(pentapeptide)pyrophosphoryl-undecaprenol N-acetylglucosamine transferase (EC 2.4.1.227), encoded by murG or HMPREF0522_RS02125. MetaNetX MNXR55984.
- ATP + Ammonium + Undecaprenyl-diphospho-N-acetylmuramoyl-(N-acetylglucosamine)-L-alanyl-gamma-D-glutamyl-L-lysyl-D-alanyl-D-alanine → ADP + H+ + phosphate + Undecaprenyl-diphospho-N-acetylmuramoyl-(N-acetylglucosamine)-L-alanyl-D-isoglutaminyl-L-lysyl-D-alanyl-D-alanine in the cytoplasm. glutamine synthetase (uaaGgla) (EC 6.3.1.2), encoded by HMPREF0522_RS04375. MetaNetX MNXR83020.
- Undecaprenyl phosphate + UDP-N-acetylmuramoyl-L-alanyl-D-glutamyl-meso-2,6-diaminopimeloyl-D-alanyl-D-alanine → Undecaprenyl-diphospho-N-acetylmuramoyl-L-alanyl-D-glutamyl-meso-2,6-diaminopimeloyl-D-alanyl-D-alanine + UMP in the cytoplasm. phospho-N-acetylmuramoyl-pentapeptide-transferase (meso-2,6-diaminopimelate) (EC 2.7.8.13), encoded by HMPREF0522_RS02135 or WP_006731316.1. MetaNetX MNXR4101.
- UDP-N-acetyl-alpha-D-glucosamine(2-) + Undecaprenyl-diphospho-N-acetylmuramoyl-L-alanyl-D-glutamyl-meso-2,6-diaminopimeloyl-D-alanyl-D-alanine → H+ + Undecaprenyl-diphospho-N-acetylmuramoyl-(N-acetylglucosamine)-L-ala-D-glu-meso-2,6-diaminopimeloyl-D-ala-D-ala + UDP in the cytoplasm. UDP-N-acetylglucosamine-N-acetylmuramyl-(pentapeptide)pyrophosphoryl-undecaprenol N-acetylglucosamine transferase (EC 2.4.1.227), encoded by murG or HMPREF0522_RS02125. MetaNetX MNXR55985.
- ATP + Ammonium + Undecaprenyl-diphospho-N-acetylmuramoyl-(N-acetylglucosamine)-L-ala-D-glu-meso-2,6-diaminopimeloyl-D-ala-D-ala → ADP + H+ + phosphate + Undecaprenyl-diphospho-N-acetylmuramoyl-(N-acetylglucosamine)-L-alanyl-D-glutaminyl-meso-2,6-diaminopimeloyl-D-alanyl-D-alanine in the cytoplasm. glutamine synthetase (uaagmda) (EC 6.3.1.2), encoded by HMPREF0522_RS04375. MetaNetX MNXR83021.
- Peptidoglycan polymer (n-1 subunits) + H+ + Undecaprenyl-diphospho-N-acetylmuramoyl-(N-acetylglucosamine)-L-ala-D-glu-meso-2,6-diaminopimeloyl-D-ala-D-ala → Peptidoglycan polymer (n subunits) + CO2 + Undecaprenyl diphosphate in the cytoplasm. Peptidoglycan subunit synthesis, encoded by HMPREF0522_RS01790 or HMPREF0522_RS04080. MetaNetX MNXR67415.
- H2O + Undecaprenyl diphosphate → H+ + phosphate + Undecaprenyl phosphate in the cytoplasm. undecaprenyl-diphosphatase (EC 3.6.1.27), encoded by HMPREF0522_RS01005 or WP_006731269.1. MetaNetX MNXR55989.
- Peptidoglycan polymer (n-1 subunits) + Prenol-45n teichoic acid-glucose substituted ⇌ glycerol teichoic acid (n=45), linked, glucose substituted + Undecaprenyl phosphate in the cytoplasm. Teichoic acid glucose substituted export, no gene assigned. MetaNetX MNXR28653.
- Peptidoglycan polymer (n-1 subunits) + Prenol-45n teichoic acid ⇌ glycerol teichoic acid (n=45), linked, unsubstituted + Undecaprenyl phosphate in the cytoplasm. Teichoic acid unsubstituted export, no gene assigned. MetaNetX MNXR28652.
- Prenol-45n teichoic acid + 45 UDPglucose ⇌ 45 H+ + Prenol-45n teichoic acid-glucose substituted + 45 UDP in the cytoplasm. Polyglycerol-phosphate alpha-glucosyltransferase, encoded by HMPREF0522_RS00670. MetaNetX MNXR80491.
- glycolaldehyde + Hydrogen peroxide + Ammonium → Ethanolamine + H2O + O2 in the cytoplasm. Etha synthase, no gene assigned.
- Ethanolamine → Acetaldehyde + Ammonium in the cytoplasm. Ethanolamine ammonia-lyase (EC 4.3.1.7), encoded by WP_006737360.1 or HMPREF0522_RS03470. Rhea 15316; KEGG R00749; MetaNetX MNXR97968.
- Acetyl-CoA + D-Glucosamine 1-phosphate → N-Acetyl-D-glucosamine 1-phosphate + CoA + H+ in the cytoplasm. glucosamine-1-phosphate N-acetyltransferase (EC 2.3.1.157), encoded by 928327.3.1063_5_4.peg. MetaNetX MNXR2417.
- ATP + Ammonium + Undecaprenyl-diphospho-N-acetylmuramoyl-(N-acetylglucosamine)-L-alanyl-D-glutamyl-L-lysyl-D-alanyl-D-alanine → ADP + H+ + phosphate + Undecaprenyl-diphospho-N-acetylmuramoyl-(N-acetylglucosamine)-L-alanyl-D-glutaminyl-L-lysyl-D-alanyl-D-alanine in the cytoplasm. glutamine synthetase (uaaAgld) (EC 6.3.1.2), encoded by HMPREF0522_RS04375. MetaNetX MNXR83019.
- Glycerol 3-phosphate + fa6coa,Iso-C16:0 CoA Isohexadecanoyl-CoA ⇌ 1-hexadecanoyl-sn-glycerol 3-phosphate + CoA in the cytoplasm. Hexadecanoyl(palmitoyl)-glycerol-3-phosphate O-acyltransferase, encoded by HMPREF0522_RS03990 and HMPREF0522_RS02845. MetaNetX MNXR80496.
- D-Glucosamine 1-phosphate ⇌ D-Glucosamine 6-phosphate in the cytoplasm. phosphoglucosamine mutase (EC 5.4.2.10), encoded by 928327.3.172_3.peg or 928327.3.616_3.peg. MetaNetX MNXR4183.
- Glycerol 3-phosphate + Stearoyl-CoA (n-C18:0CoA) → 1-octadecanoyl-sn-glycerol 3-phosphate + CoA in the cytoplasm. Stearoyl-glycerol-3-phosphate O-acyltransferase, encoded by HMPREF0522_RS02845 and HMPREF0522_RS03990. MetaNetX MNXR92341.
- Glycerol 3-phosphate + Tetradecanoyl-CoA (n-C14:0CoA) ⇌ 1-tetradecanoyl-sn-glycerol 3-phosphate + CoA in the cytoplasm. Tetradecanoyl-CoA(myristoyl)-glycerol-3-phosphate O-acyltransferase, encoded by HMPREF0522_RS02845 and HMPREF0522_RS03990. MetaNetX MNXR28660.
- 24 CDPglycerol + Diglucosyl-1,2 dimyristoylglycerol ⇌ 24 CMP + 24 H+ + Myristoyllipoteichoic acid (n=24), linked, unsubstituted in the cytoplasm. myristoyl-lipoteichoic acid synthesis (n=24), linked, unsubstituted (EC 2.7.8.12), encoded by HMPREF0522_RS00685. MetaNetX MNXR28747.
- Myristoyllipoteichoic acid (n=24), linked, unsubstituted + 24 UDPglucose ⇌ 24 H+ + Myristoyllipoteichoic acid (n=24), linked, glucose substituted + 24 UDP in the cytoplasm. Myristoyl-lipoteichoic acid synthesis n=24 linked glucose substituted, encoded by HMPREF0522_RS00670. MetaNetX MNXR80535.
- Myristoyllipoteichoic acid (n=24), linked, unsubstituted + 24 UDP-N-acetyl-alpha-D-glucosamine(2-) ⇌ 24 H+ + Myristoyllipoteichoic acid (n=24), linked, N-acetyl-D-glucosamine + 24 UDP in the cytoplasm. myristoyl-lipoteichoic acid synthesis (n=24), linked, N-acetylglucosamine substituted (EC 2.7.8.-), encoded by HMPREF0522_RS00940. MetaNetX MNXR67455.
- 24 CDPglycerol + Diglucosyl-1,2 dipalmitoylglycerol ⇌ 24 CMP + 24 H+ + Palmitoyllipoteichoic acid (n=24), linked, unsubstituted in the cytoplasm. palmitoyl-lipoteichoic acid synthesis (n=24), linked, unsubstituted (EC 2.7.8.12), encoded by HMPREF0522_RS00685. MetaNetX MNXR28746.
- Palmitoyllipoteichoic acid (n=24), linked, unsubstituted + 24 UDPglucose ⇌ 24 H+ + Palmitoyllipoteichoic acid (n=24), linked, glucose substituted + 24 UDP in the cytoplasm. Palmitoyl-lipoteichoic acid synthesis n=24 linked glucose substituted, encoded by HMPREF0522_RS00670. MetaNetX MNXR80534.
- Palmitoyllipoteichoic acid (n=24), linked, unsubstituted + 24 UDP-N-acetyl-alpha-D-glucosamine(2-) ⇌ 24 H+ + Palmitoyllipoteichoic acid (n=24), linked, N-acetyl-D-glucosamine + 24 UDP in the cytoplasm. palmitoyl-lipoteichoic acid synthesis (n=24), linked, N-acetylglucosamine substituted (EC 2.7.8.-), encoded by HMPREF0522_RS00940. MetaNetX MNXR67454.
- 24 CDPglycerol + Diglucosyl-1,2 distearoylglycerol ⇌ 24 CMP + 24 H+ + Stearoyllipoteichoic acid (n=24), linked, unsubstituted in the cytoplasm. stearoyl-lipoteichoic acid synthesis (n=24), linked, unsubstituted (EC 2.7.8.12), encoded by HMPREF0522_RS00685. MetaNetX MNXR28748.
- Stearoyllipoteichoic acid (n=24), linked, unsubstituted + 24 UDPglucose ⇌ 24 H+ + Stearoyllipoteichoic acid (n=24), linked, glucose substituted + 24 UDP in the cytoplasm. Stearoyl-lipoteichoic acsd synthesis n=24 linked glucose substituted, encoded by HMPREF0522_RS00670. MetaNetX MNXR80536.
- Stearoyllipoteichoic acid (n=24), linked, unsubstituted + 24 UDP-N-acetyl-alpha-D-glucosamine(2-) ⇌ 24 H+ + Stearoyllipoteichoic acid (n=24), linked, N-acetyl-D-glucosamine + 24 UDP in the cytoplasm. stearoyl-lipoteichoic acid synthesis (n=24), linked, N-acetylglucosamine substituted (EC 2.7.8.-), encoded by HMPREF0522_RS00940. MetaNetX MNXR67456.
- 24 CDPglycerol + Diglucosyl-1,2 dianteisopentadecanoylglycerol ⇌ Anteisopentadecanoyllipoteichoic acid (n=24), linked, unsubstituted + 24 CMP + 24 H+ in the cytoplasm. anteisopentadecanoyl-lipoteichoic acid synthesis (n=24), linked, unsubstituted (EC 2.7.8.12), encoded by HMPREF0522_RS00685. MetaNetX MNXR28753.
- Anteisopentadecanoyllipoteichoic acid (n=24), linked, unsubstituted + 24 UDPglucose ⇌ Anteisopentadecanoyllipoteichoic acid (n=24), linked, glucose substituted + 24 H+ + 24 UDP in the cytoplasm. Anteisopentadecanoyl-lipoteichoic acid synthesis n=24 linked glucose substituted, encoded by HMPREF0522_RS00670. MetaNetX MNXR80541.
- Anteisopentadecanoyllipoteichoic acid (n=24), linked, unsubstituted + 24 UDP-N-acetyl-alpha-D-glucosamine(2-) ⇌ Anteisopentadecanoyllipoteichoic acid (n=24), linked, N-acetyl-D-glucosamine + 24 H+ + 24 UDP in the cytoplasm. anteisopentadecanoyl-lipoteichoic acid synthesis (n=24), linked, N-acetylglucosamine substituted (EC 2.7.8.-), encoded by HMPREF0522_RS00940. MetaNetX MNXR67461.
- 24 CDPglycerol + Diglucosyl-1,2 dianteisoheptadecanoylglycerol ⇌ Anteisoheptadecanoyllipoteichoic acid (n=24), linked, unsubstituted + 24 CMP + 24 H+ in the cytoplasm. anteisoheptadecanoyl-lipoteichoic acid synthesis (n=24), linked, unsubstituted (EC 2.7.8.12), encoded by HMPREF0522_RS00685. MetaNetX MNXR28750.
- Anteisoheptadecanoyllipoteichoic acid (n=24), linked, unsubstituted + 24 UDPglucose ⇌ Anteisoheptadecanoyllipoteichoic acid (n=24), linked, glucose substituted + 24 H+ + 24 UDP in the cytoplasm. Anteisoheptadecanoyl-lipoteichoic acid synthesis n=24 linked glucose substituted, encoded by HMPREF0522_RS00670. MetaNetX MNXR80538.
- Anteisoheptadecanoyllipoteichoic acid (n=24), linked, unsubstituted + 24 UDP-N-acetyl-alpha-D-glucosamine(2-) ⇌ Anteisoheptadecanoyllipoteichoic acid (n=24), linked, N-acetyl-D-glucosamine + 24 H+ + 24 UDP in the cytoplasm. anteisoheptadecanoyl-lipoteichoic acid synthesis (n=24), linked, N-acetylglucosamine substituted (EC 2.7.8.-), encoded by HMPREF0522_RS00940. MetaNetX MNXR67458.
- 24 CDPglycerol + Diglucosyl-1,2 diisotetradecanoylglycerol ⇌ 24 CMP + 24 H+ + Isotetradecanoyllipoteichoic acid (n=24), linked, unsubstituted in the cytoplasm. isotetradecanoyl-lipoteichoic acid synthesis (n=24), linked, unsubstituted (EC 2.7.8.12), encoded by HMPREF0522_RS00685. MetaNetX MNXR28751.
- Isotetradecanoyllipoteichoic acid (n=24), linked, unsubstituted + 24 UDPglucose ⇌ 24 H+ + Isotetradecanoyllipoteichoic acid (n=24), linked, glucose substituted + 24 UDP in the cytoplasm. Isotetradecanoyl-lipoteichoic acid synthesis n=24 linked glucose substituted, encoded by HMPREF0522_RS00670. MetaNetX MNXR80539.
- Isotetradecanoyllipoteichoic acid (n=24), linked, unsubstituted + 24 UDP-N-acetyl-alpha-D-glucosamine(2-) ⇌ 24 H+ + Isotetradecanoyllipoteichoic acid (n=24), linked, N-acetyl-D-glucosamine + 24 UDP in the cytoplasm. isotetradecanoyl-lipoteichoic acid synthesis (n=24), linked, N-acetylglucosamine substituted (EC 2.7.8.-), encoded by HMPREF0522_RS00940. MetaNetX MNXR67459.
- 24 CDPglycerol + Diglucosyl-1,2 diisopentadecanoylglycerol ⇌ 24 CMP + 24 H+ + Isopentadecanoyllipoteichoic acid (n=24), linked, unsubstituted in the cytoplasm. isopentadecanoyl-lipoteichoic acid synthesis (n=24), linked, unsubstituted (EC 2.7.8.12), encoded by HMPREF0522_RS00685. MetaNetX MNXR28752.
- Isopentadecanoyllipoteichoic acid (n=24), linked, unsubstituted + 24 UDPglucose ⇌ 24 H+ + Isopentadecanoyllipoteichoic acid (n=24), linked, glucose substituted + 24 UDP in the cytoplasm. Isopentadecanoyl-lipoteichoic acid synthesis n=24 linked glucose substituted, encoded by HMPREF0522_RS00670. MetaNetX MNXR80540.
- Isopentadecanoyllipoteichoic acid (n=24), linked, unsubstituted + 24 UDP-N-acetyl-alpha-D-glucosamine(2-) ⇌ 24 H+ + Isopentadecanoyllipoteichoic acid (n=24), linked, N-acetyl-D-glucosamine + 24 UDP in the cytoplasm. isopentadecanoyl-lipoteichoic acid synthesis (n=24), linked, N-acetylglucosamine substituted (EC 2.7.8.-), encoded by HMPREF0522_RS00940. MetaNetX MNXR67460.
- 24 CDPglycerol + Diglucosyl-1,2 diisohexadecanoylglycerol ⇌ 24 CMP + 24 H+ + Isohexadecanoyllipoteichoic acid (n=24), linked, unsubstituted in the cytoplasm. isohexadecanoyl-lipoteichoic acid synthesis (n=24), linked, unsubstituted (EC 2.7.8.12), encoded by HMPREF0522_RS00685. MetaNetX MNXR28754.
- Isohexadecanoyllipoteichoic acid (n=24), linked, unsubstituted + 24 UDPglucose ⇌ 24 H+ + Isohexadecanoyllipoteichoic acid (n=24), linked, glucose substituted + 24 UDP in the cytoplasm. Isohexadecanoyl-lipoteichoic acid synthesis n=24 linked glucose substituted, encoded by HMPREF0522_RS00670. MetaNetX MNXR80542.
- Isohexadecanoyllipoteichoic acid (n=24), linked, unsubstituted + 24 UDP-N-acetyl-alpha-D-glucosamine(2-) ⇌ 24 H+ + Isohexadecanoyllipoteichoic acid (n=24), linked, N-acetyl-D-glucosamine + 24 UDP in the cytoplasm. isohexadecanoyl-lipoteichoic acid synthesis (n=24), linked, N-acetylglucosamine substituted (EC 2.7.8.-), encoded by HMPREF0522_RS00940. MetaNetX MNXR67462.
- 24 CDPglycerol + Diglucosyl-1,2 diisoheptadecanoylglycerol ⇌ 24 CMP + 24 H+ + Isoheptadecanoyllipoteichoic acid (n=24), linked, unsubstituted in the cytoplasm. isoheptadecanoyl-lipoteichoic acid synthesis (n=24), linked, unsubstituted (EC 2.7.8.12), encoded by HMPREF0522_RS00685. MetaNetX MNXR28749.
- Isoheptadecanoyllipoteichoic acid (n=24), linked, unsubstituted + 24 UDPglucose ⇌ 24 H+ + Isoheptadecanoyllipoteichoic acid (n=24), linked, glucose substituted + 24 UDP in the cytoplasm. Isoheptadecanoyl-lipoteichoic acid synthesis n=24 linked glucose substituted, encoded by HMPREF0522_RS00670. MetaNetX MNXR80537.
- Isoheptadecanoyllipoteichoic acid (n=24), linked, unsubstituted + 24 UDP-N-acetyl-alpha-D-glucosamine(2-) ⇌ 24 H+ + Isoheptadecanoyllipoteichoic acid (n=24), linked, N-acetyl-D-glucosamine + 24 UDP in the cytoplasm. isoheptadecanoyl-lipoteichoic acid synthesis (n=24), linked, N-acetylglucosamine substituted (EC 2.7.8.-), encoded by HMPREF0522_RS00940. MetaNetX MNXR67457.
- H+ + NADPH + UDP-N-acetyl-3-O-(1-carboxyvinyl)-D-glucosamine → NADP+ + UDP-N-acetylmuramate in the cytoplasm. UDP-N-acetylenolpyruvoylglucosamine reductase (EC 1.1.1.158), encoded by HMPREF0522_RS03125 or murB. MetaNetX MNXR55988.
- L-alanine + ATP + UDP-N-acetylmuramate → ADP + H+ + phosphate + UDP-N-acetylmuramoyl-L-alanine in the cytoplasm. UDP-N-acetylmuramoyl-L-alanine synthetase (EC 6.3.2.8), encoded by HMPREF0522_RS01725. MetaNetX MNXR55986.
- ATP + D-Glutamate + UDP-N-acetylmuramoyl-L-alanine → ADP + H+ + phosphate + UDP-N-acetylmuramoyl-L-alanyl-D-glutamate in the cytoplasm. UDP-N-acetylmuramoyl-L-alanyl-D-glutamate synthetase (EC 6.3.2.9), encoded by HMPREF0522_RS02130 or WP_006737279.1. MetaNetX MNXR5205.
- ATP + L-lysine + UDP-N-acetylmuramoyl-L-alanyl-D-glutamate ⇌ ADP + H+ + phosphate + UDP-N-acetylmuramoyl-L-alanyl-alpha-D-glutamyl-L-lysine in the cytoplasm. UDP-N-acetylmuramoyl-L-alanyl-D-glutamate:L-lysine ligase, encoded by HMPREF0522_RS04405 or WP_006737423.1.
- meso-2,6-Diaminoheptanedioate + ATP + UDP-N-acetylmuramoyl-L-alanyl-D-glutamate → ADP + H+ + phosphate + UDP-N-acetylmuramoyl-L-alanyl-D-gamma-glutamyl-meso-2,6-diaminopimelate in the cytoplasm. UDP-N-acetylmuramoyl-L-alanyl-D-glutamyl-meso-2,6-diaminopimelate synthetase (EC 6.3.2.13), encoded by WP_006737320.1. MetaNetX MNXR5186.
- D-Alanyl-D-alanine + ATP + UDP-N-acetylmuramoyl-L-alanyl-D-gamma-glutamyl-meso-2,6-diaminopimelate → ADP + H+ + phosphate + UDP-N-acetylmuramoyl-L-alanyl-D-glutamyl-meso-2,6-diaminopimeloyl-D-alanyl-D-alanine in the cytoplasm. UDP-N-acetylmuramoyl-L-alanyl-D-glutamyl-meso-2,6-diaminopimeloyl-D-alanyl-D-alanine synthetase (EC 6.3.2.15), no gene assigned. MetaNetX MNXR5251.
- Farnesyl diphosphate + 8 Isopentenyl diphosphate → 8 Diphosphate + Undecaprenyl diphosphate in the cytoplasm. Undecaprenyl diphosphate synthase (EC 2.5.1.31), encoded by HMPREF0522_RS02540. MetaNetX MNXR55990.